One subsystem of The Consensus Genome-Scale Metabolic Model of Yeast (hongzhonglu/digital_cell_course), a genome-scale metabolic model of Saccharomyces cerevisiae S288C: 47 reactions and 16 genes.

- ATP [cytoplasm] + glutathione [cytoplasm] + H2O [cytoplasm] => ADP [cytoplasm] + glutathione [vacuole] + H+ [cytoplasm] + phosphate [cytoplasm]. reduced glutathione via ABC system, encoded by YCF1 [YDR135C]. PMID 9729482. MetaNetX MNXR100447.
- glutathione [cytoplasm] <=> glutathione [vacuole]. glutathione transport, encoded by YCF1 [YDR135C] or BPT1 [YLL015W]. PMID 10790694. MetaNetX MNXR100449.
- glycogen [cytoplasm] => glycogen [vacuole]. glycogen vacuolar 'transport' via autophagy, no gene assigned. PMID 11486014. MetaNetX MNXR100211.
- H+ [vacuole] + L-arginine [cytoplasm] => H+ [cytoplasm] + L-arginine [vacuole]. L-arganine transport, encoded by YPQ1 [YOL092W] or VBA2 [YBR293W]. PMID 15572352. MetaNetX MNXR95954.
- H+ [vacuole] + L-aspartate [vacuole] => H+ [cytoplasm] + L-aspartate [cytoplasm]. L-aspartate transport, encoded by AVT6 [YER119C]. PMID 11274162. MetaNetX MNXR96106.
- H+ [vacuole] + L-cystine [vacuole] => H+ [cytoplasm] + L-cystine [cytoplasm]. L-cystine transport, encoded by ERS1 [YCR075C]. PMID 11689434. MetaNetX MNXR101034.
- H+ [vacuole] + L-glutamate [vacuole] => H+ [cytoplasm] + L-glutamate [cytoplasm]. L-glutamate transport, encoded by AVT6 [YER119C]. PMID 11274162. MetaNetX MNXR100300.
- H+ [vacuole] + L-histidine [cytoplasm] => H+ [cytoplasm] + L-histidine [vacuole]. L-histidine transport, vacuolar, encoded by YPQ1 [YOL092W] or VBA2 [YBR293W] or VBA3 [YCL069W] or VBA1 [YMR088C]. PMID 15572352. MetaNetX MNXR100647.
- H+ [vacuole] + L-lysine [cytoplasm] => H+ [cytoplasm] + L-lysine [vacuole]. L-lysine transport, encoded by YPQ1 [YOL092W] or VBA2 [YBR293W] or VBA3 [YCL069W] or VBA1 [YMR088C]. PMID 15572352. MetaNetX MNXR101267.
- H+ [vacuole] + putrescine [cytoplasm] <=> H+ [cytoplasm] + putrescine [vacuole]. putrescine transport, encoded by TPO1 [YLL028W] or TPO4 [YOR273C]. PMID 11171066. MetaNetX MNXR103341.
- H+ [vacuole] + spermidine [cytoplasm] <=> H+ [cytoplasm] + spermidine [vacuole]. spermidine transport, encoded by TPO1 [YLL028W] or TPO4 [YOR273C]. PMID 11171066. MetaNetX MNXR104497.
- H+ [vacuole] + spermine [cytoplasm] <=> H+ [cytoplasm] + spermine [vacuole]. spermine transport, encoded by TPO2 [YGR138C] or TPO1 [YLL028W] or TPO4 [YOR273C] or TPO3 [YPR156C]. PMID 11171066. MetaNetX MNXR104501.
- D-glucose [cytoplasm] <=> D-glucose [vacuole]. glucose transport, vacuolar, encoded by VVS1 [YBR241C]. MetaNetX MNXR100188.
- H+ [cytoplasm] <=> H+ [vacuole]. H+ diffusion, no gene assigned. MetaNetX MNXR100765.
- trehalose [cytoplasm] <=> trehalose [vacuole]. trehalose vacuolar transport, no gene assigned. MetaNetX MNXR104933.
- H2O [cytoplasm] <=> H2O [vacuole]. water diffusion, no gene assigned. MetaNetX MNXR98641.
- D-fructose [cytoplasm] <=> D-fructose [vacuole]. Probable metabolite transport protein YBR241C, encoded by VVS1 [YBR241C]. added after new annotation (PR #142)
- D-galactose [cytoplasm] <=> D-galactose [vacuole]. Probable metabolite transport protein YBR241C, encoded by VVS1 [YBR241C]. added after new annotation (PR #142)
- H+ [cytoplasm] + Ala-Glu [cytoplasm] <=> H+ [vacuole] + Ala-Glu [vacuole]. L-alanyl-L-glutamate transport in via proton symport, no gene assigned. MetaNetX MNXR101006. added after the Biolog update (PR #149); rhea:35131;Ala-Glu_N Source
- H+ [cytoplasm] + Ala-Thr [cytoplasm] <=> H+ [vacuole] + Ala-Thr [vacuole]. Ala-Thr transport via proton symport, no gene assigned. added after the Biolog update (PR #149); Ala-Thr_N Source
- H+ [cytoplasm] + Gly-Met [cytoplasm] <=> H+ [vacuole] + Gly-Met [vacuole]. Gly-Met transport via proton symport, no gene assigned. MetaNetX MNXR137072. added after the Biolog update (PR #149); seed:rxn12552;Gly-Met_N Source
- H+ [cytoplasm] + Gly-Gln [cytoplasm] <=> H+ [vacuole] + Gly-Gln [vacuole]. Gly-Gln transport via proton symport, no gene assigned. MetaNetX MNXR137074. added after the Biolog update (PR #149); seed:rxn12555;Gly-Gln_N Source
- H+ [cytoplasm] + Ala-Gln [cytoplasm] <=> H+ [vacuole] + Ala-Gln [vacuole]. Ala-Gln transport via proton symport, no gene assigned. MetaNetX MNXR137087. added after the Biolog update (PR #149); seed:rxn12568;Ala-Gln_N Source
- H+ [cytoplasm] + Ala-His [cytoplasm] <=> H+ [vacuole] + Ala-His [vacuole]. Ala-His transport via proton symport, no gene assigned. MetaNetX MNXR137107. added after the Biolog update (PR #149); seed:rxn12594;Ala-His_N Source
- H+ [cytoplasm] + Ala-Asp [cytoplasm] <=> H+ [vacuole] + Ala-Asp [vacuole]. ala-L-asp-L transport via proton symport, no gene assigned. MetaNetX MNXR137135. added after the Biolog update (PR #149); seed:rxn12628;Ala-Asp_N Source
- H+ [cytoplasm] + Gly-Glu [cytoplasm] <=> H+ [vacuole] + Gly-Glu [vacuole]. Gly-Glu transport via proton symport (cytosol to vacuole), no gene assigned. added after the Biolog update (PR #149); Gly-Glu_N Source
- L-methionine [cytoplasm] <=> L-methionine [vacuole]. L-methionine transport, vacuoluar, no gene assigned. added after the Biolog update (PR #149); L-methionine_N Source
- L-threonine [cytoplasm] <=> L-threonine [vacuole]. L-threonine transport, vacuoluar, no gene assigned. added after the Biolog update (PR #149); L-threonine_N Source
- H+ [cytoplasm] + Met-Ala [cytoplasm] <=> H+ [vacuole] + Met-Ala [vacuole]. Met-Ala transport via proton symport (cytosol to vacuole), no gene assigned. added after the Biolog update (PR #149); Met-Ala_N Source
- H+ [cytoplasm] + Ala-Leu [cytoplasm] <=> H+ [vacuole] + Ala-Leu [vacuole]. Ala-Leu transport via proton symport (cytosol to vacuole), no gene assigned. added after the Biolog update (PR #149); Ala-Leu_N Source
- H+ [cytoplasm] + Ala-Gly [cytoplasm] <=> H+ [vacuole] + Ala-Gly [vacuole]. L-alanylglycine transport via proton antiport, no gene assigned. MetaNetX MNXR137133. added after the Biolog update (PR #149); seed:rxn12625;Ala-Gly_N Source
- H+ [cytoplasm] + Gly-Asn [cytoplasm] <=> H+ [vacuole] + Gly-Asn [vacuole]. Gly-Asn transport via proton symport, no gene assigned. added after the Biolog update (PR #149); Gly-Asn_N Source
- H+ [cytoplasm] + L-alanine [cytoplasm] <=> H+ [vacuole] + L-alanine [vacuole]. L-alanine transport in via proton symport, no gene assigned. MetaNetX MNXR95704. added after the Biolog update (PR #149); rhea:29443;L-alanine_N Source
- H+ [cytoplasm] + L-glycine [cytoplasm] <=> H+ [vacuole] + L-glycine [vacuole]. Glycine transport (vacuole), no gene assigned. MetaNetX MNXR100368. added after the Biolog update (PR #149); rhea:28899;L-glycine_N Source
- ATP [cytoplasm] + ADP [vacuole] <=> ADP [cytoplasm] + ATP [vacuole]. ATP transport (EC 2.7.4.6), no gene assigned. MetaNetX MNXR96123. added after Gapfilling (PR #185); rhea:34999; unknown transporter
- D-mannose 6-phosphate [cytoplasm] <=> D-mannose 6-phosphate [vacuole]. D-mannose 6-phosphate transport, no gene assigned. MetaNetX MNXR101385. added after Gapfilling (PR #185); seed:rxn08880; unknown transporter
- H+ [vacuole] + polyphosphate [vacuole] <=> H+ [cytoplasm] + polyphosphate [cytoplasm]. polyphosphate transport, v-c, no gene assigned. Volatile esters and polyphosphate curation (PR #337)
- H+ [vacuole] + L-asparagine [cytoplasm] => H+ [cytoplasm] + L-asparagine [vacuole]. L-asparagine transport, encoded by AVT1 [YJR001W]. PMID 11274162. MetaNetX MNXR96067.
- H+ [vacuole] + L-asparagine [vacuole] => H+ [cytoplasm] + L-asparagine [cytoplasm]. L-aspartate transport, encoded by AVT3 [YKL146W] or AVT4 [YNL101W]. PMID 11274162. MetaNetX MNXR96066.
- H+ [vacuole] + L-glutamine [cytoplasm] => H+ [cytoplasm] + L-glutamine [vacuole]. L-glutamine transport, encoded by AVT1 [YJR001W]. PMID 11274162. MetaNetX MNXR100262.
- H+ [vacuole] + L-glutamine [vacuole] => H+ [cytoplasm] + L-glutamine [cytoplasm]. L-glutamine transport, encoded by AVT3 [YKL146W] or AVT4 [YNL101W]. PMID 11274162. MetaNetX MNXR100260.
- H+ [vacuole] + L-isoleucine [cytoplasm] => H+ [cytoplasm] + L-isoleucine [vacuole]. L-isoleucine transport, encoded by AVT1 [YJR001W]. PMID 11274162. MetaNetX MNXR100825.
- H+ [vacuole] + L-isoleucine [vacuole] => H+ [cytoplasm] + L-isoleucine [cytoplasm]. L-isoleucine transport, encoded by AVT3 [YKL146W] or AVT4 [YNL101W]. PMID 11274162. MetaNetX MNXR100822.
- H+ [vacuole] + L-leucine [cytoplasm] => H+ [cytoplasm] + L-leucine [vacuole]. L-leucine transport, vacuoluar, encoded by AVT1 [YJR001W]. PMID 11274162. MetaNetX MNXR101058.
- H+ [vacuole] + L-leucine [vacuole] => H+ [cytoplasm] + L-leucine [cytoplasm]. L-leucine transport, vacuoluar, encoded by AVT3 [YKL146W] or AVT4 [YNL101W]. PMID 11274162. MetaNetX MNXR101055.
- H+ [vacuole] + L-tyrosine [cytoplasm] => H+ [cytoplasm] + L-tyrosine [vacuole]. L-tyrosine transport, encoded by VBA2 [YBR293W] or AVT1 [YJR001W]. PMID 15572352. MetaNetX MNXR105005.
- H+ [vacuole] + L-tyrosine [vacuole] => H+ [cytoplasm] + L-tyrosine [cytoplasm]. L-tyrosine transport, encoded by AVT3 [YKL146W] or AVT4 [YNL101W]. PMID 11274162. MetaNetX MNXR105003.

Subsystem: Transport [c, v]